AGORA2 Vibrio mimicus CAIM 602: Glutamate metabolism
Organism: Vibrio mimicus CAIM 602
13 reactions and 27 genes.

reaction | equation | compartment | EC | gene rule | PMID
GLUHL: D-Glutamate hydro-lyase (cyclizing) | D-Glutamate <=> 5-Oxo-D-proline + H2O | cytosol | - | D908_RS14565 | -
GLUR: glutamate racemase | D-Glutamate <=> L-glutamate | cytosol | 5.1.1.3 | (WP_005525437.1 or D908_RS06530) or (D908_RS06680 or dapF [WP_005525395.1]) | -
ALATA_L: L-Alanine Transaminase | 2-Oxoglutarate + L-alanine <=> L-glutamate + Pyruvate | cytosol | 2.6.1.2 | 1259812.3.1285.peg | -
G1PT: ATP:L-glutamate 1-phosphotransferase | ATP + L-glutamate + H+ <=> ADP + L-Glutamyl 1-phosphate | cytosol | - | DYA86_RS11085 [WP_000111263.1] or D908_RS03325 | -
GLNS: Glutamine Synthetase | ATP + L-glutamate + Ammonium => ADP + L-glutamine + H+ + phosphate | cytosol | 6.3.1.2 | 1259812.3.1803_18.peg | -
GLUN: glutaminase | L-glutamine + H2O => L-glutamate + Ammonium | cytosol | 1.4.1.13, 1.4.7.1, 3.5.1.2, 3.5.1.38, 4.3.3.6, 6.3.4.2, 6.3.5.2, 6.3.5.4, 6.3.5.5 | 1259812.3.3419.peg | -
GLUDC: Glutamate Decarboxylase | L-glutamate + H+ => 4-Aminobutanoate + CO2 | cytosol | 4.1.1.15 | panP [WP_005524416.1] or D908_RS09940 or speA [WP_005526442.1] | -
GLUDxi: glutamate dehydrogenase (NAD) | L-glutamate + H2O + NAD+ => 2-Oxoglutarate + H+ + NADH + Ammonium | cytosol | 1.4.1.4 | 1259812.3.812_7.peg | -
GLUDy: glutamate dehydrogenase (NADP) | L-glutamate + H2O + NADP+ <=> 2-Oxoglutarate + H+ + NADPH + Ammonium | cytosol | 1.4.1.4 | 1259812.3.249_8.peg | -
GLUOX: L-Glutamate:NADP+ oxidoreductase (transaminating) | 2 L-glutamate + NADP+ <=> 2-Oxoglutarate + L-glutamine + H+ + NADPH | cytosol | 1.4.1.13 | (D908_RS16700 or D908_RS16690) and (D908_RS03830 or D908_RS16695 or D908_RS16705) | -
GLUSx: glutamate synthase (NADH2) | 2-Oxoglutarate + L-glutamine + H+ + NADH => 2 L-glutamate + NAD+ | cytosol | 1.4.1.13 | 1259812.3.3499_2.peg or 1259812.3.439_1.peg or 1259812.3.440_2.peg or 1259812.3.441_1.peg or 1259812.3.442_2.peg | -
P5CD: 1-pyrroline-5-carboxylate dehydrogenase | 1-Pyrroline-5-carboxylate + 2 H2O + NAD+ => L-glutamate + H+ + NADH | cytosol | 1.5.1.12 | DYA86_RS15720 [WP_005522743.1] or D908_RS15900 | -
PUTA3: 1-pyrroline-5-carboxylate dehydrogenase | L-Glutamate 5-semialdehyde + H2O + NAD+ => L-glutamate + 2 H+ + NADH | cytosol | 1.5.1.12 | DYA86_RS15720 [WP_005522743.1] or D908_RS15900 | -